Glycine, serine, alanine, and threonine metabolism in Enterococcus faecalis SF5039
Subsystem of AGORA2 Enterococcus faecalis SF5039, a genome-scale metabolic model of Enterococcus faecalis SF5039, version 2.01. It holds 11 reactions and 9 genes.

- L-aspartate + ATP → 4-Phospho-L-aspartate + ADP in the cytosol. aspartate kinase, irreversible, encoded by 1169252.3.340.peg.
- L-Aspartate 4-semialdehyde + NADP+ + phosphate ⇌ 4-Phospho-L-aspartate + H+ + NADPH in the cytosol. aspartate-semialdehyde dehydrogenase (EC 1.2.1.11), encoded by 1169252.3.1323_2.peg.
- S-Aminomethyldihydrolipoylprotein + 5,6,7,8-Tetrahydrofolate → Dihydrolipolprotein + 5,10-Methylenetetrahydrofolate + Ammonium in the cytosol. glycine cleavage complex (EC 2.1.2.10), encoded by WUI_RS19175 and unknown gene.
- Dihydrolipolprotein + NAD+ → H+ + Lipoylprotein + NADH in the cytosol. glycine-cleavage complex (EC 1.8.1.4), encoded by (unknown gene and WUI_RS19175) or (unknown gene and WUI_RS19175 and unknown gene).
- L-serine + 5,6,7,8-Tetrahydrofolate ⇌ Glycine + H2O + 5,10-Methylenetetrahydrofolate in the cytosol. Glycine Hydroxymethyltransferase, Reversible (EC 2.1.2.1), encoded by 1169252.3.2354.peg.
- L-homoserine + NAD+ ⇌ L-Aspartate 4-semialdehyde + H+ + NADH in the cytosol. homoserine dehydrogenase (NADH) (EC 1.1.1.3), encoded by 1169252.3.2278.peg.
- L-homoserine + NADP+ ⇌ L-Aspartate 4-semialdehyde + H+ + NADPH in the cytosol. homoserine dehydrogenase (NADPH) (EC 1.1.1.3), encoded by 1169252.3.2278.peg.
- ATP + L-homoserine → ADP + H+ + O-phosphonato-L-homoserine(2-) in the cytosol. homoserine kinase (EC 2.7.1.39), encoded by 1169252.3.2276_6.peg.
- H2O + O-phosphonato-L-homoserine(2-) → phosphate + L-threonine in the cytosol. Threonine Synthase (EC 4.2.3.1), encoded by 1169252.3.2277.peg.
- 3-Phospho-D-glycerate + NAD+ ⇌ 3-phosphonatooxypyruvate(3-) + H+ + NADH in the cytosol. 3-Phospho-D-glycerateNAD+ 2-oxidoreductase (EC 1.1.1.95), encoded by 1169252.3.2928.peg.
- Pyruvate + L-serine ⇌ L-alanine + 3-hydroxypyruvate in the cytosol. serine-pyruvate aminotransferase (EC 2.6.1.51), encoded by WUI_RS05425 and WUI_RS05425.